OptFlux repository model iMB745: Porphyrin and chlorophyll metabolism
Organism: Methanosarcina acetivorans C2A
1 reaction and 1 gene.
The model file names no subsystems; reactions are grouped by the subsystem or pathway that their identifiers have in BiGG, VMH, KEGG or MetaCyc, so a group may be only a fragment of its pathway.

- atp + co1dam + h → adcobdam + pppi in the cytoplasm. Cob(I)yrinic acid a,c-diamide adenosyltransferase (EC 2.5.1.17), encoded by MA_RS10825.